A KEGG organism pathway
Organism: Synechococcus sp. WH 8101 (Prokaryotes > Bacteria > Cyanobacteriota > Synechococcus)
Derived from the reference map by orthology, which does not show that the pathway is active here.
Only part of this genome's gene assignments is listed here.

Reactions
6-Hydroxyhexanoic acid => Adipate semialdehyde. 6-Hydroxyhexanoic acid + NADP+ <=> Adipate semialdehyde + NADPH + H+ (R05231, EC 1.1.1.2). Catalysed by alcohol dehydrogenase (NADP+): SynWH8101_1393.

The pathway described above: Degradation of aromatic compounds - Synechococcus sp. WH 8101
KEGG pathway synu01220
Class: Pathway map

Microorganisms are known to be capable of degrading diverse chemical substances including man-made chemicals in the environment that are mostly aromatic compounds. This diagram illustrates combination patterns of reaction modules for biodegradation of aromatic compounds, consisting of three main types of ring dihydroxylation modules, followed by meta- or ortho-cleavage modules, together with an optional preprocessing module for converting methyl group to carboxyl group on the aromatic ring.
